EMBL GEMs Campylobacter upsaliensis DSM 5365: Transport, extracellular
Organism: Campylobacter upsaliensis DSM 5365
35 reactions and 17 genes.
The model file names no subsystems; reactions are grouped by the subsystem or pathway that their identifiers have in BiGG, VMH, KEGG or MetaCyc, so a group may be only a fragment of its pathway.

- Acetaldehyde [extracellular space] <-> Acetaldehyde [cytosol]. Acetaldehyde reversible transport, spontaneous (no gene).
- L-Alanine [extracellular space] + H+ [extracellular space] <-> L-Alanine [cytosol] + H+ [cytosol]. L alanine reversible transport via proton symport, encoded by WP_034955728.1.
- L-Aspartate [extracellular space] + 2 H+ [extracellular space] -> L-Aspartate [cytosol] + 2 H+ [cytosol]. Aspartate transport via proton symport (2 H), encoded by WP_051529113.1.
- L-Aspartate [extracellular space] + 3 H+ [extracellular space] -> L-Aspartate [cytosol] + 3 H+ [cytosol]. L-asparate transport via proton symport (3 H), encoded by WP_034955960.1.
- Benzoate [extracellular space] <-> Benzoate [cytosol]. Benzoate transport (diffusion), spontaneous (no gene).
- Choline [extracellular space] + H+ [extracellular space] <-> Choline [cytosol] + H+ [cytosol]. Choline transport via proton symport, no gene assigned.
- CO2 [extracellular space] <-> CO2 [cytosol]. CO2 transporter via diffusion, spontaneous (no gene).
- Ethanolamine [extracellular space] <-> Ethanolamine [cytosol]. Ethanolamine transport via diffusion  extracellular, no gene assigned.
- L-Fucose [extracellular space] + H+ [extracellular space] <-> L-Fucose [cytosol] + H+ [cytosol]. L-fucose transport via proton symport, encoded by WP_034956336.1.
- Fumarate [extracellular space] + 2 H+ [extracellular space] -> Fumarate [cytosol] + 2 H+ [cytosol]. Fumarate transport via proton symport (2 H), encoded by WP_051529113.1.
- Fumarate [extracellular space] + 3 H+ [extracellular space] -> Fumarate [cytosol] + 3 H+ [cytosol]. Fumarate transport via proton symport (3 H), encoded by WP_027304048.1 or WP_034955960.1.
- Guanine [extracellular space] + H+ [extracellular space] -> Guanine [cytosol] + H+ [cytosol]. Guanine reversible transport via proton symport, encoded by WP_027303672.1.
- H2O [extracellular space] <-> H2O [cytosol]. H2O transport via diffusion, spontaneous (no gene).
- Hydrogen sulfide [extracellular space] <-> Hydrogen sulfide [cytosol]. H2St, spontaneous (no gene).
- H+ [extracellular space] + Hypoxanthine [extracellular space] -> H+ [cytosol] + Hypoxanthine [cytosol]. Hypoxanthine reversible transport via proton symport, encoded by WP_027303672.1.
- H+ [extracellular space] + Potassium [extracellular space] -> H+ [cytosol] + Potassium [cytosol]. Potassium reversible transport  via proton symport, encoded by WP_027303987.1 or WP_027304778.1.
- H+ [extracellular space] + L-Lactate [extracellular space] <-> H+ [cytosol] + L-Lactate [cytosol]. L lactate reversible transport via proton symport, encoded by WP_034956000.1.
- 2 H+ [extracellular space] + L-Malate [extracellular space] -> 2 H+ [cytosol] + L-Malate [cytosol]. Malate transport via proton symport (2 H), encoded by WP_051529113.1.
- 2-Oxoglutarate [cytosol] + L-Malate [extracellular space] <-> L-Malate [cytosol] + 2-Oxoglutarate [extracellular space]. Alpha ketoglutaratemalate transporter, encoded by WP_081788095.1.
- 2-Oxoglutarate [extracellular space] + H+ [extracellular space] <-> 2-Oxoglutarate [cytosol] + H+ [cytosol]. 2 oxoglutarate reversible transport via symport, encoded by WP_081788095.1.
- 3 H+ [extracellular space] + L-Malate [extracellular space] -> 3 H+ [cytosol] + L-Malate [cytosol]. Malate transport via proton symport (3 H), encoded by WP_034955960.1.
- Sodium [cytosol] + H+ [extracellular space] -> H+ [cytosol] + Sodium [extracellular space]. Sodium proton antiporter  HNA is 11, encoded by WP_027304015.1 or WP_027304228.1.
- Ammonium [extracellular space] <-> Ammonium [cytosol]. Ammonia reversible transport, spontaneous (no gene).
- H2O [cytosol] + NMN [extracellular space] -> H+ [cytosol] + Nicotinamide [cytosol] + Alpha-D-Ribose 5-phosphate [cytosol]. NMN transport via NMN glycohydrolase (EC 3.2.2.14), no gene assigned.
- O2 [extracellular space] <-> O2 [cytosol]. O2 transport  diffusion, spontaneous (no gene).
- H+ [extracellular space] + Phosphate [extracellular space] <-> H+ [cytosol] + Phosphate [cytosol]. Phosphate reversible transport via symport, encoded by WP_027303819.1.
- H+ [extracellular space] + L-Proline [extracellular space] <-> H+ [cytosol] + L-Proline [cytosol]. L proline reversible transport via proton symport, encoded by WP_027304742.1.
- Sodium [extracellular space] + L-Proline [extracellular space] -> Sodium [cytosol] + L-Proline [cytosol]. Na+/Proline-L symporter, encoded by WP_027304236.1.
- Sodium [extracellular space] + L-Serine [extracellular space] -> Sodium [cytosol] + L-Serine [cytosol]. L-serine via sodium symport, encoded by WP_027303707.1.
- Spermidine [cytosol] + H+ [extracellular space] -> H+ [cytosol] + Spermidine [extracellular space]. Spermidine transport out via proton antiport, no gene assigned.
- 2 H+ [extracellular space] + Succinate [extracellular space] -> 2 H+ [cytosol] + Succinate [cytosol]. Succinate transport via proton symport (2 H), encoded by WP_051529113.1.
- H+ [extracellular space] + Succinate [extracellular space] <-> H+ [cytosol] + Succinate [cytosol]. Succinate transport via proton symport, encoded by WP_027304421.1 or WP_051529113.1 or WP_081788095.1.
- 3 H+ [extracellular space] + Succinate [extracellular space] -> 3 H+ [cytosol] + Succinate [cytosol]. Succintate transport via proton symport (3 H), encoded by WP_034955960.1.
- Sodium [extracellular space] + L-Threonine [extracellular space] -> Sodium [cytosol] + L-Threonine [cytosol]. L-threonine  via sodium symport, encoded by WP_027303707.1.
- Xanthine [extracellular space] <-> Xanthine [cytosol]. Xanthine reversible transport, no gene assigned.

Genes: WP_081788095.1, WP_034955728.1, WP_051529113.1, WP_034955960.1, WP_034956336.1, WP_027304048.1, WP_027303672.1, WP_027303987.1, WP_027304778.1, WP_034956000.1, WP_027304015.1, WP_027304228.1, WP_027303819.1, WP_027304742.1, WP_027304236.1, WP_027303707.1, WP_027304421.1